Histidine metabolism in Megasphaera elsdenii
Subsystem of panMegasphaera_elsdenii (korem-lab/pymgpipe), a genome-scale metabolic model of Megasphaera elsdenii. It holds 12 reactions and 10 genes.

1. ATP phosphoribosyltransferase, EC 2.4.2.17
   ATP + 5-Phospho-alpha-D-ribose 1-diphosphate → Diphosphate + 1-(5-Phosphoribosyl)-ATP  (cytosol)
   Genes: 907.4.592_2.peg

2. phosphoribosyl-ATP pyrophosphatase, EC 3.6.1.31
   H2O + 1-(5-Phosphoribosyl)-ATP → H+ + Diphosphate + 1-(5-Phosphoribosyl)-AMP  (cytosol)
   Genes: 907.4.584_5_4.peg

3. phosphoribosyl-AMP cyclohydrolase, EC 3.5.4.19
   H2O + 1-(5-Phosphoribosyl)-AMP → 1-(5-Phosphoribosyl)-5-[(5-phosphoribosylamino)methylideneamino]imidazole-4-carboxamide  (cytosol)
   Genes: 907.4.584_5_4.peg

4. 1-(5-phosphoribosyl)-5-[(5-phosphoribosylamino)methylideneamino)imidazole-4-carboxamide isomerase, EC 5.3.1.16
   1-(5-Phosphoribosyl)-5-[(5-phosphoribosylamino)methylideneamino]imidazole-4-carboxamide ⇌ 5-[(5-phospho-1-deoxyribulos-1-ylamino)methylideneamino]-1-(5-phosphoribosyl)imidazole-4-carboxamide  (cytosol)
   Genes: 907.4.586_6.peg

5. Imidazole-glycerol-3-phosphate synthase, EC 2.4.2.-, 4.1.3.-, 4.3.2.
   L-glutamine + 5-[(5-phospho-1-deoxyribulos-1-ylamino)methylideneamino]-1-(5-phosphoribosyl)imidazole-4-carboxamide → 5-Amino-1-(5-Phospho-D-ribosyl)imidazole-4-carboxamide + D-erythro-1-(Imidazol-4-yl)glycerol 3-phosphate + L-glutamate + H+  (cytosol)
   Genes: g.28311.CDS.804 and g.28311.CDS.632

6. imidazoleglycerol-phosphate dehydratase, EC 4.2.1.19
   D-erythro-1-(Imidazol-4-yl)glycerol 3-phosphate → H2O + 3-(Imidazol-4-yl)-2-oxopropyl phosphate  (cytosol)
   Genes: 907.4.588_8.peg

7. Histidinol-phosphate aminotransferase (EC 2.6.1.9)
   2-Oxoglutarate + L-Histidinol phosphate ⇌ L-glutamate + 3-(Imidazol-4-yl)-2-oxopropyl phosphate  (cytosol)
   Genes: 907.4.589_9.peg

8. histidinol-phosphatase, EC 3.1.3.15
   H2O + L-Histidinol phosphate → L-Histidinol + phosphate  (cytosol)

9. histidinol dehydrogenase, EC 1.1.1.23
   H2O + L-Histidinol + 2 NAD+ → 3 H+ + L-histidine + 2 NADH  (cytosol)
   Genes: 907.4.590_15.peg

10. L-histidinol:NAD+ oxidoreductase
   L-Histidinol + NAD+ ⇌ H+ + L-Histidinal + NADH  (cytosol)
   Genes: g.28311.CDS.158

11. L-histidinal:NAD+ oxidoreductase
   H2O + L-Histidinal + NAD+ → 2 H+ + L-histidine + NADH  (cytosol)
   Genes: g.28311.CDS.158

12. Imidazole Acetaldeyde Dehydrogenase, EC 1.2.1.3
   H2O + imidazole-4-acetaldehyde + NAD+ → 2 H+ + imidazol-4-ylacetate + NADH  (cytosol)
   Genes: g.28311.CDS.388